One subsystem of ARA (lmarmiesse/TIMViz), a genome-scale metabolic model of Arabidopsis thaliana: 8 reactions and 66 genes.

1. PHOSPHOGLUCMUT-RXN, EC 5.4.2.2
   α-D-glucose 1-phosphate <=> α-D-glucose 6-phosphate  (cytosol)
   Genes: PGM3 [AT1G23190] or AT1G70820 or PGM2 [AT1G70730] or AT5G17530 or GQT-1375 or GQT-1374 or GQT-1162 or GQT-1080 or PGM [AT5G51820] or PGM3 [AT1G23190] or AT1G70820 or PGM2 [AT1G70730] or AT5G17530 or GQT-1375 or GQT-1374 or GQT-1162 or GQT-1080 or PGM [AT5G51820] or PGM3 [AT1G23190] or AT1G70820 or PGM2 [AT1G70730] or AT5G17530 or GQT-1375 or GQT-1374 or GQT-1162 or GQT-1080 or PGM [AT5G51820] or PGM3 [AT1G23190] or AT1G70820 or PGM2 [AT1G70730] or AT5G17530 or GQT-1375 or GQT-1374 or GQT-1162 or GQT-1080 or PGM [AT5G51820]

2. GLUCOSE-6-PHOSPHATE-1-EPIMERASE-RXN, EC 5.1.3.15
   α-D-glucose 6-phosphate <=> β-D-glucose 6-phosphate  (cytosol)
   Genes: GQT-2402 or GQT-2401 or GQT-2001 or GQT-1745 or GQT-1217 or GQT-1067 or GQT-1066 or GQT-817 or GQT-382 or GQT-2402 or GQT-2401 or GQT-2001 or GQT-1745 or GQT-1217 or GQT-1067 or GQT-1066 or GQT-817 or GQT-382 or GQT-2402 or GQT-2401 or GQT-2001 or GQT-1745 or GQT-1217 or GQT-1067 or GQT-1066 or GQT-817 or GQT-382 or GQT-2402 or GQT-2401 or GQT-2001 or GQT-1745 or GQT-1217 or GQT-1067 or GQT-1066 or GQT-817 or GQT-382

3. glucose-6-phosphate isomerase, EC 5.3.1.9
   β-D-glucose 6-phosphate <=> D-fructose 6-phosphate  (cytosol)
   Genes: GQT-2415 or AT5G42740 or PGI1 [AT4G24620] or GQT-2415 or AT5G42740 or PGI1 [AT4G24620] or GQT-2415 or AT5G42740 or PGI1 [AT4G24620] or GQT-2415 or AT5G42740 or PGI1 [AT4G24620] or GQT-2415 or AT5G42740 or PGI1 [AT4G24620] or GQT-2415 or AT5G42740 or PGI1 [AT4G24620]

4. fructokinase, EC 2.7.1.4
   β-D-fructofuranose + ATP => H+ + ADP + D-fructose 6-phosphate  (cytosol)
   Genes: HXK2 [AT2G19860] or AT1G06020 or AT1G50390 or AT5G51830 or AT2G31390 or AT3G59480 or AT1G06030 or AT4G10260 or FLN2 [AT1G69200] or AT1G66430 or FLN1 [AT3G54090] or HKL3 [AT4G37840] or ATHXK4 [AT3G20040] or HKL1 [AT1G50460] or HXK3 [AT1G47840] or HXK1 [AT4G29130] or HXK2 [AT2G19860] or AT1G06020 or AT1G50390 or AT5G51830 or AT2G31390 or AT3G59480 or AT1G06030 or AT4G10260 or FLN2 [AT1G69200] or AT1G66430 or FLN1 [AT3G54090] or HKL3 [AT4G37840] or ATHXK4 [AT3G20040] or HKL1 [AT1G50460] or HXK3 [AT1G47840] or HXK1 [AT4G29130]

5. Sucrose synthase, EC 2.4.1.13
   β-D-fructofuranose + UDP-D-glucose <=> H+ + UDP + sucrose  (cytosol)
   Genes: SUS4 [AT3G43190] or SUS2 [AT5G49190] or SUS3 [AT4G02280] or SUS5 [AT5G37180] or GQT-78 or GQT-1272 or SUS6 [AT1G73370] or SUS1 [AT5G20830]

6. GLUC1PURIDYLTRANS-RXN, EC 2.7.7.9
   H+ + α-D-glucose 1-phosphate + UTP <=> diphosphate + UDP-D-glucose  (cytosol)
   Genes: UGP2 [AT5G17310] or GQT-1684 or UGP1 [AT3G03250] or GlcNAc1pUT2 [AT2G35020] or USP [AT5G52560] or UGP2 [AT5G17310] or GQT-1684 or UGP1 [AT3G03250] or GlcNAc1pUT2 [AT2G35020] or USP [AT5G52560] or UGP2 [AT5G17310] or GQT-1684 or UGP1 [AT3G03250] or GlcNAc1pUT2 [AT2G35020] or USP [AT5G52560] or UGP2 [AT5G17310] or GQT-1684 or UGP1 [AT3G03250] or GlcNAc1pUT2 [AT2G35020] or USP [AT5G52560] or UGP2 [AT5G17310] or GQT-1684 or UGP1 [AT3G03250] or GlcNAc1pUT2 [AT2G35020] or USP [AT5G52560]

7. RXN-1461, EC 3.2.1.26
   H2O + sucrose => β-D-fructofuranose + α-D-glucose  (cytosol)
   Genes: FRUCT5 [AT1G55120] or AT1G62660 or CWINV2 [AT3G52600] or CWINV5 [AT3G13784] or GQT-2630 or GQT-2264 or GQT-2263 or GQT-1744 or cwINV4 [AT2G36190] or ATBFRUCT1 [AT3G13790] or INV-E [AT5G22510] or CINV2 [AT4G09510] or A/N-InvA [AT1G56560] or CINV1 [AT1G35580] or ATBETAFRUCT4 [AT1G12240]

8. RXN-1685, EC 2.7.1.1
   ATP + α-D-glucose => H+ + ADP + α-D-glucose 6-phosphate  (cytosol)
   Genes: HXK3 [AT1G47840] or HKL1 [AT1G50460] or ATHXK4 [AT3G20040] or HKL3 [AT4G37840] or HXK1 [AT4G29130] or HXK2 [AT2G19860] or GQT-1724

Genes: HXK2, AT1G06020, AT1G50390, AT5G51830, AT2G31390, AT3G59480, AT1G06030, AT4G10260, FLN2, AT1G66430, FLN1, HKL3, ATHXK4, HKL1, HXK3, HXK1, GQT-2415, AT5G42740, PGI1, SUS4, SUS2, SUS3, SUS5, GQT-78, GQT-1272, SUS6, SUS1, PGM3, AT1G70820, PGM2, AT5G17530, GQT-1375, GQT-1374, GQT-1162, GQT-1080, PGM, GQT-1724, UGP2, GQT-1684, UGP1, GlcNAc1pUT2, USP, GQT-2402, GQT-2401, GQT-2001, GQT-1745, GQT-1217, GQT-1067, GQT-1066, GQT-817, GQT-382, FRUCT5, AT1G62660, CWINV2, CWINV5, GQT-2630, GQT-2264, GQT-2263, GQT-1744, cwINV4, ATBFRUCT1, INV-E, CINV2, A/N-InvA, CINV1, ATBETAFRUCT4

Subsystem: sucrose degradation III